One subsystem of SRR9274719.asm1 (Gibbons-Lab/2021_microbiome_course_data), a genome-scale metabolic model of an organism or community that the file does not name: 29 reactions and 19 genes.
The model file names no subsystems; reactions are grouped by the subsystem or pathway that their identifiers have in BiGG, VMH, KEGG or MetaCyc, so a group may be only a fragment of its pathway.

1. 4-aminobutyrate transaminase, EC 2.6.1.19
   4-Aminobutanoate + 2-Oxoglutarate => L-Glutamate + Succinic semialdehyde  (cytosol)
   Genes: k141_41_147

2. N-acetylglutamate synthase, EC 2.3.1.1
   Acetyl-CoA + L-Glutamate => N-Acetyl-L-glutamate + CoA + H+  (cytosol)
   Genes: k141_41_148 or k141_41_149

3. Acetylglutamate kinase, EC 2.7.2.8
   N-Acetyl-L-glutamate + ATP => N-Acetyl-L-glutamyl 5-phosphate + ADP  (cytosol)
   Genes: k141_41_148

4. N-acetyl-g-glutamyl-phosphate reductase, EC 1.2.1.38
   N-Acetyl-L-glutamate 5-semialdehyde + NADP+ + Phosphate <=> N-Acetyl-L-glutamyl 5-phosphate + H+ + NADPH  (cytosol)
   Genes: k141_41_150

5. Acetylornithine transaminase, EC 2.6.1.11
   N2-Acetyl-L-ornithine + 2-Oxoglutarate <=> N-Acetyl-L-glutamate 5-semialdehyde + L-Glutamate  (cytosol)
   Genes: k141_41_147

6. Glutamate 5-kinase, EC 2.7.2.11
   ATP + L-Glutamate => ADP + L-Glutamate 5-phosphate  (cytosol)
   Genes: k141_34_278 or k141_41_115

7. Glutamate-5-semialdehyde dehydrogenase, EC 1.2.1.41
   L-Glutamate 5-phosphate + H+ + NADPH => L-Glutamate 5-semialdehyde + NADP+ + Phosphate  (cytosol)
   Genes: k141_41_115

8. L-glutamate 5-semialdehyde dehydratase (spontaneous)
   L-Glutamate 5-semialdehyde => 1-Pyrroline-5-carboxylate + H2O + H+  (cytosol)
   Genes: none (spontaneous)

9. Pyrroline-5-carboxylate reductase, EC 1.5.1.2
   1-Pyrroline-5-carboxylate + 2 H+ + NADPH => NADP+ + L-Proline  (cytosol)
   Genes: k141_57_16

10. Pyrroline-5-carboxylate reductase(nadh), EC 1.5.1.2, 1.5.99.8
   1-Pyrroline-5-carboxylate + 2 H+ + NADH => NAD+ + L-Proline  (cytosol)
   Genes: k141_57_16

11. Ornithine transaminase, EC 2.6.1.13
   2-Oxoglutarate + Ornithine <=> L-Glutamate 5-semialdehyde + L-Glutamate  (cytosol)
   Genes: k141_41_147

12. Glutamate 5 semialdehyde dehydrogenase, EC 1.2.1.41
   L-Glutamate 5-phosphate + H+ + NADH => L-Glutamate 5-semialdehyde + NAD+ + Phosphate  (cytosol)
   Genes: k141_41_115

13. Succinate-semialdehyde dehydrogenase (NAD), EC 1.2.1.16, 1.2.1.24
   H2O + NAD+ + Succinic semialdehyde => 2 H+ + NADH + Succinate  (cytosol)
   Genes: k141_12_63

14. Succinate-semialdehyde dehydrogenase (NADP), EC 1.2.1.16, 1.2.1.79
   H2O + NADP+ + Succinic semialdehyde => 2 H+ + NADPH + Succinate  (cytosol)
   Genes: k141_12_63

15. Acetylornithine deacetylase, EC 3.5.1.14, 3.5.1.16
   N2-Acetyl-L-ornithine + H2O => Acetate + Ornithine  (cytosol)
   Genes: k141_28_222 or k141_41_149

16. Ornithine carbamoyltransferase, EC 2.1.3.3
   Carbamoyl phosphate + Ornithine <=> L-Citrulline + H+ + Phosphate  (cytosol)
   Genes: k141_41_146

17. Argininosuccinate synthase, EC 6.3.4.5
   L-Aspartate + ATP + L-Citrulline => AMP + N(omega)-(L-Arginino)succinate + H+ + Diphosphate  (cytosol)
   Genes: k141_41_143 or k141_41_144

18. Argininosuccinate lyase, EC 4.3.2.1
   N(omega)-(L-Arginino)succinate <=> L-Arginine + Fumarate  (cytosol)
   Genes: k141_41_143 or k141_57_69

19. L Arginine pyruvate transaminase, EC 2.6.1.84
   L-Arginine + Pyruvate <=> 2-Oxoarginine + L-Alanine  (cytosol)
   Genes: k141_34_279

20. Adenosylmethionine decarboxylase, EC 4.1.1.50
   S-Adenosyl-L-methionine + H+ => S-Adenosylmethioninamine + CO2  (cytosol)

21. Spermidine synthase, EC 2.5.1.16
   S-Adenosylmethioninamine + Putrescine => 5-Methylthioadenosine + H+ + Spermidine  (cytosol)

22. Methylthioadenosine nucleosidase, EC 3.2.2.16, 3.2.2.9
   5-Methylthioadenosine + H2O => 5-Methylthio-D-ribose + Adenine  (cytosol)
   Genes: k141_12_20

23. 5-methylthioribose kinase, EC 2.7.1.100
   5-Methylthio-D-ribose + ATP => 5-Methylthio-5-deoxy-D-ribose 1-phosphate + ADP + H+  (cytosol)

24. 5-methylthioribose-1-phosphate isomerase, EC 5.3.1.23
   5-Methylthio-5-deoxy-D-ribose 1-phosphate <=> 5-Methylthio-5-deoxy-D-ribulose 1-phosphate  (cytosol)

25. Carbamoyl-phosphate synthase (glutamine-hydrolysing), EC 6.3.5.5
   2 ATP + L-Glutamine + H2O + Bicarbonate => 2 ADP + Carbamoyl phosphate + L-Glutamate + 2 H+ + Phosphate  (cytosol)
   Genes: k141_57_88 or k141_57_89 or k141_62_152 or (k141_34_247 and k141_57_88) or (k141_57_88 and k141_57_89)

26. L erythro 4 Hydroxyglutamate2 oxoglutarate aminotransferase, EC 2.6.1.23
   2-Oxoglutarate + L erythro 4 Hydroxyglutamate => 4 Hydroxy 2 oxoglutarate + L-Glutamate  (cytosol)
   Genes: k141_34_279

27. L hydroxyproline reductase  NADP, EC 1.5.1.12, 1.5.1.2
   L 1 Pyrroline 3 hydroxy 5 carboxylate + 2 H+ + NADPH <=> Trans 4 Hydroxy L proline + NADP+  (cytosol)
   Genes: k141_57_16

28. Trans-4-Hydroxy-L-proline:NAD+ 5-oxidoreductase Arginine and proline metabolism EC:1.5.1.2, EC 1.5.1.12
   Trans 4 Hydroxy L proline + NAD+ <=> L 1 Pyrroline 3 hydroxy 5 carboxylate + 2 H+ + NADH  (cytosol)
   Genes: k141_57_16

29. L-1-pyrroline-3-hydroxy-5-carboxylate dehydrogenase, EC 1.2.1.88, 1.5.1.12
   L 1 Pyrroline 3 hydroxy 5 carboxylate + 2 H2O + NAD+ => L erythro 4 Hydroxyglutamate + H+ + NADH  (cytosol)

Genes: k141_41_147, k141_41_148, k141_41_149, k141_28_222, k141_41_150, k141_41_143, k141_57_69, k141_41_144, k141_34_279, k141_57_88, k141_57_89, k141_62_152, k141_34_247, k141_41_115, k141_34_278, k141_57_16, k141_12_20, k141_41_146, k141_12_63

Subsystem: Arginine and proline metabolism